Phenylalanine metabolism in Bacillus cereus VDM053
Subsystem of AGORA2 Bacillus cereus VDM053, a genome-scale metabolic model of Bacillus cereus VDM053, version 2.01. It holds 20 reactions and 45 genes.

1. 3-deoxy-D-arabino-heptulosonate 7-phosphate synthetase (DDPA), EC 4.1.2.15
   D-Erythrose 4-phosphate + H2O + Phosphoenolpyruvate => 2-Dehydro-3-deoxy-D-arabino-heptonate 7-phosphate + phosphate  (cytosol)
   Genes: unknown gene and (IKQ_RS15815 or IKQ_RS24610) and unknown gene

2. 3-dehydroquinate synthase (DHQS), EC 4.2.3.4
   2-Dehydro-3-deoxy-D-arabino-heptonate 7-phosphate => 3-Dehydroquinate + phosphate  (cytosol)
   Genes: IKQ_RS08810 or WP_000427691.1

3. 3-dehydroquinate dehydratase, irreversible (DHQTi), EC 4.2.1.10
   3-Dehydroquinate => 3-Dehydroshikimate + H2O  (cytosol)
   Genes: IKQ_RS22295 or WP_000735138.1

4. 3-Dehydroshikimate hydro-lyase (DHSKDH), EC 4.2.1.118
   3-Dehydroshikimate => Protocatechuate + H2O  (cytosol)
   Genes: WP_000877701.1

5. shikimate dehydrogenase (SHK3Dr), EC 1.1.1.25
   3-Dehydroshikimate + H+ + NADPH <=> NADP+ + Shikimate  (cytosol)
   Genes: IKQ_RS22970 or WP_000812068.1

6. shikimate kinase (SHKK), EC 2.7.1.71
   ATP + Shikimate => ADP + H+ + Shikimate 5-phosphate  (cytosol)
   Genes: 1053249.3.4575_1.peg

7. 3-phosphoshikimate 1-carboxyvinyltransferase (PSCVT), EC 2.5.1.19
   Phosphoenolpyruvate + Shikimate 5-phosphate <=> 5-O-(1-Carboxyvinyl)-3-phosphoshikimate + phosphate  (cytosol)
   Genes: 1053249.3.1744.peg or 1053249.3.3195.peg

8. chorismate synthase (CHORS), EC 4.2.3.5
   5-O-(1-Carboxyvinyl)-3-phosphoshikimate => chorismate + phosphate  (cytosol)
   Genes: 1053249.3.1740_9.peg or 1053249.3.3198_9.peg

9. chorismate mutase (CHORM), EC 5.4.99.5
   chorismate => Prephenate  (cytosol)
   Genes: 1053249.3.3199_10.peg or 1053249.3.5005_10.peg

10. L-arogenate aminotransferase (LAGAT)
   L-Arogenate + 2-Oxoglutarate <=> L-glutamate + Prephenate  (cytosol)
   Genes: WP_000449698.1 or IKQ_RS08005

11. Phenylalanine Transaminase (PHETA1), EC 2.6.1.1, 2.6.1.42, 2.6.1.5, 2.6.1.57, 2.6.1.58, 2.6.1.9
   2-Oxoglutarate + L-phenylalanine <=> L-glutamate + keto-phenylpyruvate  (cytosol)
   Genes: 1053249.3.1742_17_20.peg or 1053249.3.1742_17_20.peg or 1053249.3.1771_16_21.peg or 1053249.3.1771_16_21.peg or 1053249.3.2173_21.peg or 1053249.3.2826_21.peg or 1053249.3.2838_21.peg or 1053249.3.2910_21.peg or 1053249.3.2971_21.peg or 1053249.3.3197_17_20.peg or 1053249.3.3197_17_20.peg or 1053249.3.3317_21.peg or 1053249.3.4030_21.peg or 1053249.3.4045_21.peg or 1053249.3.5360_21.peg or 1053249.3.5641_21.peg or 1053249.3.5646_21.peg

12. D-Phenylalanine:2-oxoglutarate aminotransferase (PHEAT)
   2-Oxoglutarate + D-Phenylalanine <=> D-Glutamate + keto-phenylpyruvate  (cytosol)
   Genes: WP_002077948.1 or WP_016129301.1

13. Phenylpyruvate:Oxygen Oxidoreductase (Hydroxylating, Decarboxylating) (PPOR), EC 1.13.11.27
   O2 + keto-phenylpyruvate => 2-Hydroxyphenylacetate + CO2  (cytosol)
   Genes: (IKQ_RS00775 or WP_000810917.1) or (WP_000810917.1 or IKQ_RS00775)

14. L-arogenate:2-oxoglutarate aminotransferase (LARGNAT), EC 2.6.1.57
   L-Arogenate + Oxaloacetate <=> L-aspartate + Prephenate  (cytosol)
   Genes: 1053249.3.1742_17_20.peg or 1053249.3.1742_17_20.peg or 1053249.3.1771_16_21.peg or 1053249.3.1771_16_21.peg or 1053249.3.2173_21.peg or 1053249.3.2826_21.peg or 1053249.3.2838_21.peg or 1053249.3.2910_21.peg or 1053249.3.2971_21.peg or 1053249.3.3197_17_20.peg or 1053249.3.3197_17_20.peg or 1053249.3.3317_21.peg or 1053249.3.4030_21.peg or 1053249.3.4045_21.peg or 1053249.3.5360_21.peg or 1053249.3.5641_21.peg or 1053249.3.5646_21.peg

15. prephenate dehydratase (PPNDH), EC 4.2.1.51
   H+ + Prephenate => CO2 + H2O + keto-phenylpyruvate  (cytosol)
   Genes: 1053249.3.4766_13.peg

16. 3,4-dihydroxy-L-phenylalanine:oxygen oxidoreductase (deaminating) (DHLPHEOR)
   2 L-dopa <=> 2 3-(4-hydroxyphenyl)pyruvate + 2 Ammonium  (cytosol)
   Genes: WP_016128999.1

17. HMR_6802, EC 2.1.1.-
   N-methyltyraminium + S-Adenosyl-L-methionine => Hordenine + S-Adenosyl-L-homocysteine + H+  (cytosol)
   Genes: WP_000428762.1 or IKQ_RS07280

18. 2-oxopent-4-enoate hydratase (OP4ENH), EC 4.2.1.80
   H2O + 2-Oxopent-4-enoate => 4-Hydroxy-2-oxopentanoate  (cytosol)
   Genes: WP_000905638.1

19. 4-hydroxy-2-oxopentanoate aldolase (HOPNTAL), EC 4.1.3.39
   4-Hydroxy-2-oxopentanoate => Acetaldehyde + Pyruvate  (cytosol)
   Genes: (WP_016129237.1 or IKQ_RS11390) or (WP_016129237.1 or IKQ_RS11390)

20. L-Phenylalanine ammonia-lyase (PhAL)
   L-phenylalanine <=> trans-Cinnamate + Ammonium  (cytosol)
   Genes: WP_016130081.1 or IKQ_RS19260

Genes: 1053249.3.3199_10.peg, 1053249.3.5005_10.peg, 1053249.3.1740_9.peg, 1053249.3.3198_9.peg, IKQ_RS15815, IKQ_RS24610, WP_016128999.1, IKQ_RS08810, WP_000427691.1, IKQ_RS22295, WP_000735138.1, WP_000877701.1, WP_000428762.1, IKQ_RS07280, WP_016129237.1, IKQ_RS11390, WP_000449698.1, IKQ_RS08005, 1053249.3.1742_17_20.peg, 1053249.3.1771_16_21.peg, 1053249.3.2173_21.peg, 1053249.3.2826_21.peg, 1053249.3.2838_21.peg, 1053249.3.2910_21.peg, 1053249.3.2971_21.peg, 1053249.3.3197_17_20.peg, 1053249.3.3317_21.peg, 1053249.3.4030_21.peg, 1053249.3.4045_21.peg, 1053249.3.5360_21.peg, 1053249.3.5641_21.peg, 1053249.3.5646_21.peg, WP_000905638.1, WP_002077948.1, WP_016129301.1, 1053249.3.4766_13.peg, IKQ_RS00775, WP_000810917.1, 1053249.3.1744.peg, 1053249.3.3195.peg, WP_016130081.1, IKQ_RS19260, IKQ_RS22970, WP_000812068.1, 1053249.3.4575_1.peg